ATP-driven transport in an organism or community that the file does not name
Subsystem of P3_A3 (Mvgnu/glyclact), a genome-scale metabolic model of an organism or community that the file does not name. It holds 12 reactions and 5 genes.
The model file names no subsystems; reactions are grouped by the subsystem or pathway that their identifiers have in BiGG, VMH, KEGG or MetaCyc, so a group may be only a fragment of its pathway.

1. L-arginine transport via ABC system (ARGabc), EC 3.6.3.21
   L-Arginine [extracellular space] + ATP [cytosol] + H2O [cytosol] → ADP [cytosol] + L-Arginine [cytosol] + H+ [cytosol] + Phosphate [cytosol]
   Genes: AGLDBDBL_00037 or AGLDBDBL_00132 or AGLDBDBL_01125 or AGLDBDBL_01393

2. L-asparagine transport via ABC system (ASNabc)
   L-Asparagine [extracellular space] + ATP [cytosol] + H2O [cytosol] → ADP [cytosol] + L-Asparagine [cytosol] + H+ [cytosol] + Phosphate [cytosol]
   Genes: AGLDBDBL_00132 or AGLDBDBL_01125

3. Glycine transport via ABC system (GLYabc)
   ATP [cytosol] + Glycine [extracellular space] + H2O [cytosol] → ADP [cytosol] + Glycine [cytosol] + H+ [cytosol] + Phosphate [cytosol]
   Genes: AGLDBDBL_00132 or AGLDBDBL_01125

4. L-lysine transport via ABC system (LYSabc), EC 3.6.3.21
   ATP [cytosol] + H2O [cytosol] + L-Lysine [extracellular space] → ADP [cytosol] + H+ [cytosol] + L-Lysine [cytosol] + Phosphate [cytosol]
   Genes: AGLDBDBL_00132 or AGLDBDBL_01125

5. NAabc
   ATP [cytosol] + H2O [cytosol] + Sodium [extracellular space] → ADP [cytosol] + H+ [cytosol] + Sodium [cytosol] + Phosphate [cytosol]
   Genes: AGLDBDBL_00037

6. PHEabc
   ATP [cytosol] + H2O [cytosol] + L-Phenylalanine [extracellular space] → ADP [cytosol] + H+ [cytosol] + L-Phenylalanine [cytosol] + Phosphate [cytosol]
   Genes: AGLDBDBL_00132 or AGLDBDBL_01125

7. PPATabc
   ATP [cytosol] + H2O [cytosol] + Phosphonate [extracellular space] → ADP [cytosol] + H+ [cytosol] + Phosphate [cytosol] + Phosphonate [cytosol]
   Genes: AGLDBDBL_01393 or AGLDBDBL_01416

8. L-serine transport via ABC system (SERabc)
   ATP [cytosol] + H2O [cytosol] + L-Serine [extracellular space] → ADP [cytosol] + H+ [cytosol] + Phosphate [cytosol] + L-Serine [cytosol]
   Genes: AGLDBDBL_00132 or AGLDBDBL_01125

9. TAGabc
   ATP [cytosol] + H2O [cytosol] + D-Tagaturonate [extracellular space] → ADP [cytosol] + 2 H+ [cytosol] + Phosphate [cytosol] + D-Tagaturonate [cytosol]

10. L-threonine transport via ABC system (THRabc)
   ATP [cytosol] + H2O [cytosol] + L-Threonine [extracellular space] → ADP [cytosol] + H+ [cytosol] + Phosphate [cytosol] + L-Threonine [cytosol]
   Genes: AGLDBDBL_00132 or AGLDBDBL_01125

11. TRPabc
   ATP [cytosol] + H2O [cytosol] + L-Tryptophan [extracellular space] → ADP [cytosol] + H+ [cytosol] + Phosphate [cytosol] + L-Tryptophan [cytosol]
   Genes: AGLDBDBL_00132 or AGLDBDBL_01125

12. TYRabc
   ATP [cytosol] + H2O [cytosol] + L-Tyrosine [extracellular space] → ADP [cytosol] + H+ [cytosol] + Phosphate [cytosol] + L-Tyrosine [cytosol]
   Genes: AGLDBDBL_00132 or AGLDBDBL_01125